One subsystem of blankName (saracardoso/Metabolic_Models), a genome-scale metabolic model of Homo sapiens: 29 reactions and 29 genes.

reaction | equation | compartment | EC | gene rule | PMID
MAR04351 | ribose-5-phosphate <-> ribulose-5-phosphate | endoplasmic reticulum | 5.3.1.6 | RPIA | 14690456, 14988808, 15234337, 2843500
MAR04354 | ribose-1-phosphate <-> ribose-5-phosphate | cytosol | 5.4.2.2, 5.4.2.7 | PGM1 or PGM2 | 14953458, 3023765, 5769188, 8050998
MAR04052 | ATP + ribose-5-phosphate -> AMP + H+ + PRPP | cytosol | 2.7.6.1 | PRPS2 or PRPS1 or PRPS1L1 | 11101685, 7572345
MAR04350 | ADP + H+ + ribose-5-phosphate <-> ATP + ribose | cytosol | 2.7.1.15 | BABAM2 or RBKS | 13295274, 17618002
MAR04841 | H+ + NADH + ribose <-> NAD+ + ribitol | cytosol | 1.2.1.5 | ALDH3B1 or ALDH3A1 or ALDH3B2 or ALDH1A3 | 15234337
MAR04352 | ribose-5-phosphate <-> ribulose-5-phosphate | cytosol | 5.3.1.6 | RPIA | 14690456, 14988808, 15234337, 2843500
Ribulose 5-Phosphate 3-Epimerase | 2 ribulose-5-phosphate <-> 2 D-xylulose-5-phosphate | cytosol | 5.1.3.1 | RPE | 4382012, 13575411
MAR04404 | D-xylulose-5-phosphate + erythrose-4-phosphate <-> fructose-6-phosphate + GAP | cytosol | 2.2.1.1 | TKTL1 or TKTL2 or TKT | 234468, 2495942, 2843500, 3089282, 5141430, 7115375, 7154948, 9924800
MAR04565 | GAP + sedoheptulose-7-phosphate <-> erythrose-4-phosphate + fructose-6-phosphate | cytosol | 2.2.1.2 | TALDO1 | 8549825
MAR04398 | 2-deoxy-D-ribose-5-phosphate <-> acetaldehyde + GAP | cytosol | 4.1.2.4 | DERA | 4989681, 9226884
MAR04501 | D-xylulose-5-phosphate + ribose-5-phosphate <-> GAP + sedoheptulose-7-phosphate | cytosol | 2.2.1.1 | TKTL1 or TKTL2 or TKT | 13385248, 2495942
MAR04477 | D-xylulose-5-phosphate -> ribulose-5-phosphate | cytosol | 5.1.3.1 | RPE or RPEL1 | 15234337, 234468, 2843500 Closed in the default model.
MAR04567 | ADP + H+ + sedoheptulose-1,7-bisphosphate -> ATP + sedoheptulose-7-phosphate | cytosol | 2.7.1.11 | PFKP or PFKL or PFKM | 4084320, 4272358 Closed in the default model.
MAR04568 | H+ + sedoheptulose-1,7-bisphosphate + UDP -> sedoheptulose-7-phosphate + UTP | cytosol | 2.7.1.11 | PFKP or PFKL or PFKM | 11945275 Closed in the default model.
MAR04710 | 2-deoxy-D-ribose-1-phosphate <-> 2-deoxy-D-ribose-5-phosphate | cytosol | 5.4.2.7 | PGM2 or ST20 | 3023765
MAR08074 | ATP + deoxyribose -> 2-deoxy-D-ribose-5-phosphate + ADP + H+ | cytosol | 2.7.1.15 | BABAM2 or RBKS | - Closed in the default model.
L-Arabinitol 4-Dehydrogenase | NAD+ + D-Arabitol <-> H+ + L-xylulose + NADH | cytosol | 3.1.1.4 | - | 16435225
Hydrolysis of Glycylphenylalanine | H2O + Glycyl-Phenylalanine <-> glycine + phenylalanine | cytosol | - | - | -
MAR04304 | glucose-6-phosphate + NADP+ -> glucono-1,5-lactone-6-phosphate + H+ + NADPH | endoplasmic reticulum | 1.1.1.49 | G6PD | 15774558, 16756494, 2753047, 4169027
MAR04623 | glucono-1,5-lactone-6-phosphate + H2O -> 6-phospho-D-gluconate + H+ | endoplasmic reticulum | 3.1.1.31 | H6PD or PGLS | 3858849, 3932573, 6852020, 971315
MAR04473 | 6-phospho-D-gluconate + NADP+ -> CO2 + NADPH + ribulose-5-phosphate | endoplasmic reticulum | 1.1.1.44 | PGD | 12398160, 1504088, 15558954, 16756494, 2753047, 3943305, 6212636, 7194116, 7225115, 7623792
MAR08653 | glucono-1,5-lactone-6-phosphate + H+ + NADH <-> glucose-6-phosphate + NAD+ | endoplasmic reticulum | 3.1.1.31 | H6PD or PGLS | -
MAR04306 | glucono-1,5-lactone-6-phosphate + H+ + NADPH <-> glucose-6-phosphate + NADP+ | cytosol | 1.1.1.49 | G6PD | 15774558, 16756494, 2753047, 4169027
Glucose 6-Phosphate Dehydrogenase | 3 glucose-6-phosphate + 3 NADP+ -> 3 glucono-1,5-lactone-6-phosphate + 3 H+ + 3 NADPH | cytosol | - | G6PD | 4382012, 13575411
MAR04625 | glucono-1,5-lactone-6-phosphate + H2O -> 6-phospho-D-gluconate + H+ | cytosol | 3.1.1.31 | H6PD or PGLS | 3858849, 3932573, 6852020, 971315
MAR04474 | 6-phospho-D-gluconate + NADP+ -> CO2 + NADPH + ribulose-5-phosphate | cytosol | 1.1.1.44 | PGD | 12398160, 1504088, 15558954, 16756494, 2753047, 3943305, 6212636, 7194116, 7225115, 7623792
MAR04476 | 6-phospho-D-gluconate + ADP + H+ <-> ATP + D-gluconic acid | cytosol | 2.3.1.57 | SAT1 or SAT2 | 10978316
Phosphogluconate Dehydrogenase | 3 6-phospho-D-gluconate + 3 NADP+ -> 3 CO2 + 3 NADPH + 3 ribulose-5-phosphate | cytosol | 1.1.1.44 | PGD | 4382012, 13575411
6-Phosphogluconolactonase | 3 glucono-1,5-lactone-6-phosphate + 3 H2O -> 3 6-phospho-D-gluconate + 3 H+ | cytosol | 3.1.1.31 | PGLS | 4382012, 13575411

Genes: PRPS2, PRPS1, PRPS1L1, G6PD, BABAM2, RBKS, RPIA, PGM1, PGM2, DERA, TKTL1, TKTL2, TKT, PGD, SAT1, SAT2, RPE, RPEL1, TALDO1, PFKP, PFKL, PFKM, H6PD, PGLS, ST20, ALDH3B1, ALDH3A1, ALDH3B2, ALDH1A3

Subsystem: Pentose phosphate pathway